Retinol metabolism in Ligilactobacillus saerimneri DSM 16049
Subsystem of Lactobacillus saerimneri DSM 16049 (Tjmoutinho/Lactobacillus), a genome-scale metabolic model of Ligilactobacillus saerimneri DSM 16049. It holds 4 reactions and 3 genes.
The model file names no subsystems; reactions are grouped by the subsystem or pathway that their identifiers have in BiGG, VMH, KEGG or MetaCyc, so a group may be only a fragment of its pathway.

1. Palmitoyl-CoA:retinol O-acyltransferase, EC 2.3.1.76
   Palmitoyl-CoA + Retinol <-> CoA + Retinol palmitate  (cytosol)
   Genes: 1122153_._4_._peg_._665

2. Acyl-CoA:retinol O-acyltransferase, EC 2.3.1.76
   Retinol + Acyl-CoA <-> CoA + H+ + Retinyl ester  (cytosol)
   Genes: 1122153_._4_._peg_._665

3. Retinol:NAD+ oxidoreductase, EC 1.1.1.1, 1.1.1.105
   NAD + Retinol <-> NADH + H+ + Retinal  (cytosol)
   Genes: 1122153_._4_._peg_._274 or 1122153_._4_._peg_._374

4. Palmitoyl-CoA:retinol O-acyltransferase, EC 2.3.1.76
   Palmitoyl-CoA + 11-cis-Retinol <-> CoA + 11-cis-Retinyl palmitate  (cytosol)
   Genes: 1122153_._4_._peg_._665

Genes: 1122153_._4_._peg_._665, 1122153_._4_._peg_._274, 1122153_._4_._peg_._374